One subsystem of AGORA 1.03 Clostridium paraputrificum AGR2156, a genome-scale metabolic model of Clostridium paraputrificum AGR2156: 9 reactions and 10 genes.

1. 2-Hydroxybutyrate:NAD+ Oxidoreductase, EC 1.1.1.27
   2-Hydroxybutyrate + NAD+ <-> 2-Oxobutanoate + H+ + NADH  (cytosol)
   Genes: g.208693.CDS.2304 or g.208693.CDS.3003

2. 2-Oxobutanoate formate lyase, EC 2.3.1, 2.3.1.54
   2-Oxobutanoate + CoA -> Formate + Propanoyl-CoA  (cytosol)
   Genes: g.208693.CDS.1174 or g.208693.CDS.1527 or g.208693.CDS.2968

3. Phosphate acetyltransferase, EC 2.3.1.222, 2.3.1.8
   phosphate + Propanoyl-CoA -> CoA + Propanoyl phosphate  (cytosol)
   Genes: g.208693.CDS.1642

4. Propionate kinase, EC 2.7.2.15
   ADP + Propanoyl phosphate <-> ATP + propionate  (cytosol)
   Genes: g.208693.CDS.1917 or g.208693.CDS.1255

5. S 2 Methyl 3 oxopropanoyl CoA pyruvate carboxyltransferase
   (S)-methylmalonyl-CoA(5-) + pyruvate <-> Oxaloacetate + Propanoyl-CoA  (cytosol)
   Genes: g.208693.CDS.2435

6. Malonyl CoA pyruvate carboxytransferase
   Malonyl-CoA + pyruvate <-> Acetyl-CoA + Oxaloacetate  (cytosol)
   Genes: g.208693.CDS.2435

7. Methylmalonyl-CoA mutase
   Succinyl-CoA <-> (R)-methylmalonyl-CoA(5-)  (cytosol)

8. methylmalonyl-CoA epimerase, EC 5.1.99.1
   (R)-methylmalonyl-CoA(5-) <-> (S)-methylmalonyl-CoA(5-)  (cytosol)

9. 3-Oxopropanoate:NADP+ oxidoreductase (decarboxylating, CoA-acetylating)
   CoA + 3-oxopropanoate + NADP+ <-> H+ + Malonyl-CoA + NADPH  (cytosol)
   Genes: g.208693.CDS.1067

Genes: g.208693.CDS.2304, g.208693.CDS.3003, g.208693.CDS.2435, g.208693.CDS.1067, g.208693.CDS.1174, g.208693.CDS.1527, g.208693.CDS.2968, g.208693.CDS.1917, g.208693.CDS.1255, g.208693.CDS.1642

Subsystem: Propanoate metabolism